Organism: Xanthomonas campestris
Category: Metabolite Pathway / Metabolic
Propagated by homology from SMP0001767

## Description
Phospholipids are membrane components in E. coli. The major phospholipids of E. coli are phosphatidylethanolamine, phosphatidylglycerol, and cardiolipin. All phospholipids contain sn-glycerol-3-phosphate esterified with fatty acids at the sn-1 and sn-2 positions. The reaction starts from a glycerone phosphate (dihydroxyacetone phosphate) produced in glycolysis. The glycerone phosphate is transformed into an sn-glycerol 3-phosphate (glycerol 3 phosphate) by NADPH-driven glycerol-3-phosphate dehydrogenase. sn-Glycerol 3-phosphate is transformed to a 1-acyl-sn-glycerol 3-phosphate (lysophosphatidic acid). This can be achieved by an sn-glycerol-3-phosphate acyltransferase that interacts either with a long-chain acyl-CoA or with an acyl-[acp]. The 1-acyl-sn-glycerol 3-phosphate is transformed into a 1,2-diacyl-sn-glycerol 3-phosphate (phosphatidic acid) through a 1-acylglycerol-3-phosphate O-acyltransferase. This compound is then converted into a CPD-diacylglycerol through a CTP phosphatidate cytididyltransferase. CPD-diacylglycerol can be transformed either into an L-1-phosphatidylserine or an L-1-phosphatidylglycerol-phosphate through a phosphatidylserine synthase or a phosphatidylglycerophosphate synthase, respectively. The L-1-phosphatidylserine transforms into L-1-phosphatidylethanolamine through a phosphatidylserine decarboxylase. On the other hand, L-1-phosphatidylglycerol-phosphate gets transformed into an L-1-phosphatidyl-glycerol through a phosphatidylglycerophosphatase. These 2 products combine to produce a cardiolipin and an ethanolamine. The L-1 phosphatidyl-glycerol can also interact with cardiolipin synthase resulting in a glycerol and a cardiolipin.

Pathway: Phospholipid Biosynthesis CL(10:0/16:1(9Z)/10:0/16:1(9Z)) (SMP0557728)